One subsystem of AGORA2 Streptococcus mutans TCI 400, a genome-scale metabolic model of Streptococcus mutans TCI 400, version 2.01: 11 reactions and 5 genes.

1. UDP-apiose:apigenin 7-O-beta-D-glucoside 2-O-beta-D-apiofuranosyltransferase
   Apigenin 7-O-beta-D-glucoside + UDP-apiose <-> Apigenin 7-O-[beta-D-apiosyl-(1->2)-beta-D-glucoside] + H+ + UDP  (cytosol)
   Genes: K3Y_RS0101245

2. Digalacturonate hydrolase
   Digalacturonate + H2O <-> 2 D-Galacturonate  (cytosol)
   Genes: K3Y_RS0103895

3. Inulin degradation by beta-2->1-fructanase
   29 H2O + Chicory inulin -> 29 D-Fructose + D-glucose  (cytosol)

4. Beta-2-1 fructan degradation, extracellular, EC 3.2.1.65
   2 H2O + Kestose (2 fru, 1 glc inulin-type fructo-oligosaccharide) -> 2 D-Fructose + D-glucose  (extracellular space)

5. Beta-2-1 fructan degradation, extracellular, EC 3.2.1.65
   4 H2O + Kestopentaose (4 fru, 1 glc inulin-type fructo-oligosaccharide) -> 4 D-Fructose + D-glucose  (extracellular space)

6. Beta-2-1 fructan degradation, extracellular, EC 3.2.1.65
   3 H2O + Kestotetraose (3 fru, 1 glc inulin-type fructo-oligosaccharide) -> 3 D-Fructose + D-glucose  (extracellular space)

7. a-galactosidase (stachyose), EC 3.2.1.22
   H2O + Stachyose <-> D-Galactose + Raffinose  (cytosol)
   Genes: WP_019322200.1 or K3Y_RS0103865

8. Raffinose galactohydrolase, EC 3.2.1.22
   H2O + Raffinose -> D-Galactose + Sucrose  (cytosol)
   Genes: K3Y_RS0103865 or WP_019322200.1

9. sucrose hydrolyzing enzyme, EC 3.2.1.26
   H2O + Sucrose -> D-Fructose + D-glucose  (cytosol)

10. raffinose hydrolyzing enzyme, EC 3.2.1.26
   H2O + Raffinose -> D-Fructose + Melibiose  (cytosol)
   Genes: K3Y_RS0100340

11. a-galactosidase (melibiose), EC 3.2.1.22
   H2O + Melibiose -> D-Galactose + D-glucose  (cytosol)
   Genes: WP_019322200.1 or K3Y_RS0103865

Subsystem: Plant polysaccharide degradation